One subsystem of Lachnobacterium_bovis_C6A12_[LacbovC6A12_FD]-draft (thh32/MiMiC2), a genome-scale metabolic model of Lachnobacterium bovis C6A12: 21 reactions and 2 genes.

1. Acetyl-CoA:acetyl-CoA C-acetyltransferase, EC 2.3.1.16, 2.3.1.9
   2 Acetyl-CoA <-> CoA + Acetoacetyl-CoA  (cytosol)
   Genes: scaffold00008_22032_20848

2. (S)-3-Hydroxybutanoyl-CoA:NAD+ oxidoreductase, EC 1.1.1.35
   NAD + (S)-3-Hydroxybutyryl-CoA <-> H+ + NADH + Acetoacetyl-CoA  (cytosol)
   Genes: scaffold00008_20719_19877

3. butanoyl-CoA:acetyl-CoA C-butanoyltransferase, EC 2.3.1.16
   Acetyl-CoA + Butyryl-CoA <-> CoA + 3-Oxohexanoyl-CoA  (cytosol)
   Genes: scaffold00008_22032_20848

4. (S)-Hydroxyhexanoyl-CoA:NAD+ oxidoreductase, EC 1.1.1.35
   NAD + (S)-Hydroxyhexanoyl-CoA <-> H+ + NADH + 3-Oxohexanoyl-CoA  (cytosol)
   Genes: scaffold00008_20719_19877

5. (S)-3-Hydroxyhexadecanoyl-CoA:NAD+ oxidoreductase, EC 1.1.1.35
   NAD + (S)-3-Hydroxyhexadecanoyl-CoA <-> H+ + NADH + 3-Oxopalmitoyl-CoA  (cytosol)
   Genes: scaffold00008_20719_19877

6. (S)-3-Hydroxydodecanoyl-CoA:NAD+ oxidoreductase, EC 1.1.1.35
   NAD + (S)-3-Hydroxydodecanoyl-CoA <-> H+ + NADH + 3-Oxododecanoyl-CoA  (cytosol)
   Genes: scaffold00008_20719_19877

7. (S)-Hydroxydecanoyl-CoA:NAD+ oxidoreductase, EC 1.1.1.35
   NAD + (S)-Hydroxydecanoyl-CoA <-> H+ + NADH + 3-Oxodecanoyl-CoA  (cytosol)
   Genes: scaffold00008_20719_19877

8. (S)-Hydroxyoctanoyl-CoA:NAD+ oxidoreductase, EC 1.1.1.35
   NAD + (S)-Hydroxyoctanoyl-CoA <-> H+ + NADH + 3-Oxooctanoyl-CoA  (cytosol)
   Genes: scaffold00008_20719_19877

9. 3alpha,7alpha,24-trihydroxy-5beta-cholestanoyl-CoA:NAD+ oxidoreductase, EC 1.1.1.35
   NAD + 3alpha,7alpha,24-Trihydroxy-5beta-cholestanoyl-CoA <-> H+ + NADH + 3alpha,7alpha-Dihydroxy-5beta-24-oxocholestanoyl-CoA  (cytosol)
   Genes: scaffold00008_20719_19877

10. 3alpha,7alpha,12alpha,24-tetrahydroxy-5beta-cholestanoyl-CoA:NAD+ oxidoreductase, EC 1.1.1.35
   NAD + 3alpha,7alpha,12alpha,24-Tetrahydroxy-5beta-cholestanoyl-CoA <-> H+ + NADH + 3alpha,7alpha,12alpha-Trihydroxy-5beta-24-oxocholestanoyl-CoA  (cytosol)
   Genes: scaffold00008_20719_19877

11. 3alpha,7alpha,12alpha,24-tetrahydroxy-5beta-cholestanoyl-CoA:NAD+ oxidoreductase, EC 1.1.1.35
   NAD + (24R,25R)-3alpha,7alpha,12alpha,24-Tetrahydroxy-5beta-cholestan-26- oyl-CoA <-> H+ + NADH + 3alpha,7alpha,12alpha-Trihydroxy-5beta-24-oxocholestanoyl-CoA  (cytosol)
   Genes: scaffold00008_20719_19877

12. (3S)-3-Hydroxyacyl-CoA:NAD+ oxidoreductase, EC 1.1.1.35
   NAD + (Hydroxymethylphenyl)succinyl-CoA <-> H+ + NADH + Benzoylsuccinyl-CoA  (cytosol)
   Genes: scaffold00008_20719_19877

13. (S)-3-hydroxyacyl-CoA:NAD+ oxidoreductase, EC 1.1.1.157
   H+ + NADH + 3-Oxoadipyl-CoA -> NAD + (3S)-3-Hydroxyadipyl-CoA  (cytosol)
   Genes: scaffold00008_20719_19877

14. (3S)-3-Hydroxyacyl-CoA:NAD+ oxidoreductase, EC 1.1.1.35
   NAD + (S)-3-Hydroxyacyl-CoA <-> H+ + NADH + 3-Oxoacyl-CoA  (cytosol)
   Genes: scaffold00008_20719_19877

15. (S)-3-Hydroxytetradecanoyl-CoA:NAD+ oxidoreductase, EC 1.1.1.35
   H+ + NADH + 3-Oxotetradecanoyl-CoA -> NAD + (S)-3-Hydroxytetradecanoyl-CoA  (cytosol)
   Genes: scaffold00008_20719_19877

16. rxn07680, EC 1.1.1.35
   NAD + 3-Hydroxy-OPC8-CoA <-> H+ + NADH + 3-Oxo-OPC8-CoA  (cytosol)
   Genes: scaffold00008_20719_19877

17. rxn07684, EC 1.1.1.35
   NAD + 3-Hydroxy-OPC6-CoA <-> H+ + NADH + 3-Oxo-OPC6-CoA  (cytosol)
   Genes: scaffold00008_20719_19877

18. rxn07688, EC 1.1.1.35
   NAD + 3-Hydroxy-OPC4-CoA <-> H+ + NADH + 3-Oxo-OPC4-CoA  (cytosol)
   Genes: scaffold00008_20719_19877

19. 3-hydroxy-5-methylhex-4-enoyl-CoA:NAD+ oxidoreductase, EC 1.1.1.35
   NAD + 3-Hydroxy-5-methylhex-4-enoyl-CoA <-> H+ + NADH + 5-Methyl-3-oxo-4-hexenoyl-CoA  (cytosol)
   Genes: scaffold00008_20719_19877

20. 3-hydroxyacyl-CoA dehydrogenase (3-oxooctadecanoyl-CoA), EC 1.1.1.35
   NAD + (S)-3-Hydroxyoctadecanoyl-CoA -> H+ + NADH + 3-Oxostearoyl-CoA  (cytosol)
   Genes: scaffold00008_20719_19877

21. 3-Hydroxy-2-methylpropanoate:NAD+ oxidoreductase, EC 1.1.1.35
   NAD + (2R)-3-hydroxy-2-methylpropanoate <-> H+ + NADH + (2S)-2-methyl-3-oxopropanoate  (cytosol)
   Genes: scaffold00008_20719_19877

Subsystem: 2-methylpropene degradation